bin_055 (David-Lee86/min-com-choc): palmitate biosynthesis I (type I fatty acid synthase)
Organism: an organism or community that the file does not name
31 reactions and 4 genes.

- an acetoacetyl-[acp domain within a fatty acid synthase] + NADPH + H+ → a (3R)-3-hydroxybutanoyl-[acp domain within a fatty acid synthase] + NADP+ in the cytosol. RXN66-614, encoded by (bin_055_contig24_147238_147966_+) or (bin_055_contig29_109153_112560_+) or (bin_055_contig29_106406_109147_+).
- a (3R)-3-hydroxybutanoyl-[acp domain within a fatty acid synthase] → a (2E)-but-2-enoyl-[acp domain within a fatty acid synthase] + H2O in the cytosol. RXN66-616, encoded by (bin_055_contig24_147238_147966_+) or (bin_055_contig29_106406_109147_+) or (bin_055_contig29_109153_112560_+).
- a (2E)-but-2-enoyl-[acp domain within a fatty acid synthase] + NADPH + H+ → a butanoyl-[acp domain within a fatty acid synthase] + NADP+ in the cytosol. RXN66-617, encoded by (bin_055_contig24_147238_147966_+) or (bin_055_contig29_109153_112560_+) or (bin_055_contig29_106406_109147_+).
- a butanoyl-[acp domain within a fatty acid synthase] + malonyl-CoA + H+ → a 3-oxohexanoyl-[acp domain within a fatty acid synthase] + CO2 + CoA in the cytosol. RXN66-618, encoded by (bin_055_contig24_147238_147966_+) or (bin_055_contig29_109153_112560_+) or (bin_055_contig29_106406_109147_+).
- a 3-oxohexanoyl-[acp domain within a fatty acid synthase] + NADPH + H+ → a (3R)-3-hydroxyhexanoyl-[acp domain within a fatty acid synthase] + NADP+ in the cytosol. RXN66-619, encoded by (bin_055_contig24_147238_147966_+) or (bin_055_contig29_109153_112560_+) or (bin_055_contig29_106406_109147_+).
- a (3R)-3-hydroxyhexanoyl-[acp domain within a fatty acid synthase] → a (2E)-hex-2-enoyl-[acp domain within a fatty acid synthase] + H2O in the cytosol. RXN66-620, encoded by (bin_055_contig24_147238_147966_+) or (bin_055_contig29_109153_112560_+) or (bin_055_contig29_106406_109147_+).
- a (2E)-hex-2-enoyl-[acp domain within a fatty acid synthase] + NADPH + H+ → a hexanoyl-[acp domain within a fatty acid synthase] + NADP+ in the cytosol. RXN66-621, encoded by (bin_055_contig24_147238_147966_+) or (bin_055_contig29_109153_112560_+) or (bin_055_contig29_106406_109147_+).
- a hexanoyl-[acp domain within a fatty acid synthase] + malonyl-CoA + H+ → a 3-oxooctanoyl-[acp domain within a fatty acid synthase] + CO2 + CoA in the cytosol. RXN66-622, encoded by (bin_055_contig24_147238_147966_+) or (bin_055_contig29_109153_112560_+) or (bin_055_contig29_106406_109147_+).
- a 3-oxooctanoyl-[acp domain within a fatty acid synthase] + NADPH + H+ → a (3R)-3-hydroxyoctanoyl-[acp domain within a fatty acid synthase] + NADP+ in the cytosol. RXN66-623, encoded by (bin_055_contig24_147238_147966_+) or (bin_055_contig29_109153_112560_+) or (bin_055_contig29_106406_109147_+).
- a (3R)-3-hydroxyoctanoyl-[acp domain within a fatty acid synthase] → a (2E)-oct-2-enoyl-[acp domain within a fatty acid synthase] + H2O in the cytosol. RXN66-624, encoded by (bin_055_contig24_147238_147966_+) or (bin_055_contig29_106406_109147_+) or (bin_055_contig29_109153_112560_+).
- a (2E)-oct-2-enoyl-[acp domain within a fatty acid synthase] + NADPH + H+ → an octanoyl-[acp domain within a fatty acid synthase] + NADP+ in the cytosol. RXN66-625, encoded by (bin_055_contig24_147238_147966_+) or (bin_055_contig29_109153_112560_+) or (bin_055_contig29_106406_109147_+).
- an octanoyl-[acp domain within a fatty acid synthase] + malonyl-CoA + H+ → a 3-oxodecanoyl-[acp domain within a fatty acid synthase] + CO2 + CoA in the cytosol. RXN66-626, encoded by (bin_055_contig24_147238_147966_+) or (bin_055_contig29_109153_112560_+) or (bin_055_contig29_106406_109147_+).
- a 3-oxodecanoyl-[acp domain within a fatty acid synthase] + NADPH + H+ → a (3R)-3-hydroxydecanoyl-[acp domain within a fatty acid synthase] + NADP+ in the cytosol. RXN66-627, encoded by (bin_055_contig24_147238_147966_+) or (bin_055_contig29_109153_112560_+) or (bin_055_contig29_106406_109147_+).
- a (3R)-3-hydroxydecanoyl-[acp domain within a fatty acid synthase] → a (2E)-dec-2-enoyl-[acp domain within a fatty acid synthase] + H2O in the cytosol. RXN66-628, encoded by (bin_055_contig24_147238_147966_+) or (bin_055_contig29_109153_112560_+) or (bin_055_contig29_106406_109147_+).
- a (2E)-dec-2-enoyl-[acp domain within a fatty acid synthase] + NADPH + H+ → a decanoyl-[acp domain within a fatty acid synthase] + NADP+ in the cytosol. RXN66-629, encoded by (bin_055_contig24_147238_147966_+) or (bin_055_contig29_109153_112560_+) or (bin_055_contig29_106406_109147_+).
- a decanoyl-[acp domain within a fatty acid synthase] + malonyl-CoA + H+ → a 3-oxododecanoyl-[acp domain within a fatty acid synthase] + CO2 + CoA in the cytosol. RXN66-630, encoded by (bin_055_contig24_147238_147966_+) or (bin_055_contig29_109153_112560_+) or (bin_055_contig29_106406_109147_+).
- a 3-oxododecanoyl-[acp domain within a fatty acid synthase] + NADPH + H+ → a (3R)-3-hydroxydodecanoyl-[acp domain within a fatty acid synthase] + NADP+ in the cytosol. RXN66-631, encoded by (bin_055_contig24_147238_147966_+) or (bin_055_contig29_109153_112560_+) or (bin_055_contig29_106406_109147_+).
- a (3R)-3-hydroxydodecanoyl-[acp domain within a fatty acid synthase] → a (2E)-dodec-2-enoyl-[acp domain within a fatty acid synthase] + H2O in the cytosol. RXN66-632, encoded by (bin_055_contig24_147238_147966_+) or (bin_055_contig29_109153_112560_+) or (bin_055_contig29_106406_109147_+).
- a (2E)-dodec-2-enoyl-[acp domain within a fatty acid synthase] + NADPH + H+ → a dodecanoyl-[acp domain within a fatty acid synthase] + NADP+ in the cytosol. RXN66-633, encoded by (bin_055_contig24_147238_147966_+) or (bin_055_contig29_109153_112560_+) or (bin_055_contig29_106406_109147_+).
- a dodecanoyl-[acp domain within a fatty acid synthase] + CoA → lauroyl-CoA + a holo-[acyl carrier protein] domain within a fatty acid synthase in the cytosol. RXN-21717, no gene assigned.
- a dodecanoyl-[acp domain within a fatty acid synthase] + malonyl-CoA + H+ → a 3-oxotetradecanoyl-[acp domain within a fatty acid synthase] + CO2 + CoA in the cytosol. RXN66-635, encoded by (bin_055_contig24_147238_147966_+) or (bin_055_contig29_109153_112560_+) or (bin_055_contig29_106406_109147_+).
- a 3-oxotetradecanoyl-[acp domain within a fatty acid synthase] + NADPH + H+ → a (3R)-3-hydroxytetradecanoyl-[acp domain within a fatty acid synthase] + NADP+ in the cytosol. RXN66-636, encoded by (bin_055_contig24_147238_147966_+) or (bin_055_contig29_109153_112560_+) or (bin_055_contig29_106406_109147_+).
- a (3R)-3-hydroxytetradecanoyl-[acp domain within a fatty acid synthase] → a (2E)-tetradec-2-enoyl-[acp domain within a fatty acid synthase] + H2O in the cytosol. RXN66-637, encoded by (bin_055_contig24_147238_147966_+) or (bin_055_contig29_106406_109147_+) or (bin_055_contig29_109153_112560_+).
- a (2E)-tetradec-2-enoyl-[acp domain within a fatty acid synthase] + NADPH + H+ → a myristoyl-[acp domain within a fatty acid synthase] + NADP+ in the cytosol. RXN66-638, encoded by (bin_055_contig24_147238_147966_+) or (bin_055_contig29_109153_112560_+) or (bin_055_contig29_106406_109147_+).
- a myristoyl-[acp domain within a fatty acid synthase] + malonyl-CoA + H+ → a 3-oxohexadecanoyl-[acp domain within a fatty acid synthase] + CO2 + CoA in the cytosol. RXN66-639, encoded by (bin_055_contig24_147238_147966_+) or (bin_055_contig29_109153_112560_+) or (bin_055_contig29_106406_109147_+).
- a 3-oxohexadecanoyl-[acp domain within a fatty acid synthase] + NADPH + H+ → a (3R)-3-hydroxyhexadecanoyl-[acp domain within a fatty acid synthase] + NADP+ in the cytosol. RXN66-640, encoded by (bin_055_contig24_147238_147966_+) or (bin_055_contig29_109153_112560_+) or (bin_055_contig29_106406_109147_+).
- a (3R)-3-hydroxyhexadecanoyl-[acp domain within a fatty acid synthase] → a (2E)-hexadec-2-enoyl-[acp domain within a fatty acid synthase] + H2O in the cytosol. RXN66-641, encoded by (bin_055_contig24_147238_147966_+) or (bin_055_contig29_109153_112560_+) or (bin_055_contig29_106406_109147_+).
- a (2E)-hexadec-2-enoyl-[acp domain within a fatty acid synthase] + NADPH + H+ → a palmitoyl-[acp domain within a fatty acid synthase] + NADP+ in the cytosol. RXN66-642, encoded by (bin_055_contig24_147238_147966_+) or (bin_055_contig29_106406_109147_+) or (bin_055_contig29_109153_112560_+).
- a palmitoyl-[acp domain within a fatty acid synthase] + H2O → palmitate + a holo-[acyl carrier protein] domain within a fatty acid synthase + H+ in the cytosol. RXN66-643, no gene assigned.
- a palmitoyl-[acp domain within a fatty acid synthase] + CoA → palmitoyl-CoA + a holo-[acyl carrier protein] domain within a fatty acid synthase in the cytosol. RXN66-644, no gene assigned.
- a dodecanoyl-[acp domain within a fatty acid synthase] + H2O → a holo-[acyl carrier protein] domain within a fatty acid synthase + laurate + H+ in the cytosol. RXN66-634, encoded by bin_055_contig24_80329_81087_+.